Brassinosteroid biosynthesis in Shewanella baltica (strain OS223)
Subsystem of Path2Models BMID000000141996, a genome-scale metabolic model of Shewanella baltica (strain OS223). It holds 1 reaction and 1 gene.
The model assigns no subsystems; reactions are grouped by the KEGG pathway of their KEGG reaction, so a group may be only a fragment of its pathway. Arrows are two-way because the pipeline did not curate directions.

1. 3-beta-hydroxysteroid dehydrogenase (MNXR17287_i), EC 1.1.1.-, 1.1.1.145
   H(+) + NADH(2-) + campest-4-en-3-one <-> campest-4-en-3beta-ol + NAD(+)  (intracellular)
   Genes: MetaCyc_GJ6Y_2899_MONOMER